One subsystem of Rhodopseudomonas palustris CGA009 (ModelSEED/ProjectNotebooks), a genome-scale metabolic model of Rhodopseudomonas palustris CGA009: 18 reactions and 21 genes.
The model file names no subsystems; reactions are grouped by the subsystem or pathway that their identifiers have in BiGG, VMH, KEGG or MetaCyc, so a group may be only a fragment of its pathway.

reaction | equation | compartment | EC | gene rule | PMID
(S)-3-Hydroxydodecanoyl-CoA hydro-lyase | (S)-3-Hydroxydodecanoyl-CoA <=> H2O + (2E)-Dodecenoyl-CoA | cytosol | 4.2.1.17, 4.2.1.74 | peg_3697 or peg_3775 or peg_481 or peg_1750 or peg_3287 or peg_4300 or peg_1800 or peg_954 or peg_2304 or peg_1775 or peg_1747 or peg_1405 | -
(S)-3-Hydroxytetradecanoyl-CoA:NAD+ oxidoreductase | NAD + (S)-3-Hydroxytetradecanoyl-CoA <=> NADH + 3-Oxotetradecanoyl-CoA + H+ | cytosol | 1.1.1.211, 1.1.1.35 | peg_4725 | -
Lauroyl-CoA:acetyl-CoA C-acyltransferase | Lauroyl-CoA + Acetyl-CoA <=> CoA + 3-Oxotetradecanoyl-CoA | cytosol | 2.3.1.16 | peg_1693 or peg_3443 or peg_4325 or peg_3695 or peg_528 or peg_814 or peg_3447 | -
(S)-Hydroxyhexanoyl-CoA hydro-lyase | (S)-Hydroxyhexanoyl-CoA <=> (2E)-Hexenoyl-CoA + H2O | cytosol | 4.2.1.-, 4.2.1.17, 4.2.1.74 | peg_3697 or peg_3775 or peg_481 or peg_1750 or peg_3287 or peg_4300 or peg_1800 or peg_954 or peg_2304 or peg_1775 or peg_1747 or peg_1405 | -
(S)-3-Hydroxyhexadecanoyl-CoA hydro-lyase | (S)-3-Hydroxyhexadecanoyl-CoA <=> H2O + (2E)-Hexadecenoyl-CoA | cytosol | 4.2.1.17, 4.2.1.74 | peg_3697 or peg_3775 or peg_481 or peg_1750 or peg_3287 or peg_4300 or peg_1800 or peg_954 or peg_2304 or peg_1775 or peg_1747 or peg_1405 | -
(S)-Hydroxydecanoyl-CoA:NAD+ oxidoreductase | (S)-Hydroxydecanoyl-CoA + NAD <=> 3-Oxodecanoyl-CoA + NADH + H+ | cytosol | 1.1.1.211, 1.1.1.35 | peg_4725 | -
Octanoyl-CoA:acetyl-CoA C-acyltransferase | Acetyl-CoA + Octanoyl-CoA <=> CoA + 3-Oxodecanoyl-CoA | cytosol | 2.3.1.16 | peg_1693 or peg_3443 or peg_4325 or peg_3695 or peg_528 or peg_814 or peg_3447 | -
Decanoyl-CoA:acetyl-CoA C-acyltransferase | Acetyl-CoA + Decanoyl-CoA <=> CoA + 3-Oxododecanoyl-CoA | cytosol | 2.3.1.16 | peg_1693 or peg_3443 or peg_4325 or peg_3695 or peg_528 or peg_814 or peg_3447 | -
(S)-3-Hydroxydodecanoyl-CoA:NAD+ oxidoreductase | NAD + (S)-3-Hydroxydodecanoyl-CoA <=> NADH + 3-Oxododecanoyl-CoA + H+ | cytosol | 1.1.1.211, 1.1.1.35 | peg_4725 | -
(S)-3-Hydroxytetradecanoyl-CoA hydro-lyase | (S)-3-Hydroxytetradecanoyl-CoA <=> H2O + (2E)-Tetradecenoyl-CoA | cytosol | 4.2.1.17, 4.2.1.74 | peg_3697 or peg_3775 or peg_481 or peg_1750 or peg_3287 or peg_4300 or peg_1800 or peg_954 or peg_2304 or peg_1775 or peg_1747 or peg_1405 | -
Hexanoyl-CoA:acetyl-CoA C-acyltransferase | Acetyl-CoA + Hexanoyl-CoA <=> CoA + 3-Oxooctanoyl-CoA | cytosol | 2.3.1.16 | peg_1693 or peg_3443 or peg_4325 or peg_3695 or peg_528 or peg_814 or peg_3447 | -
(S)-Hydroxyoctanoyl-CoA:NAD+ oxidoreductase | (S)-Hydroxyoctanoyl-CoA + NAD <=> NADH + 3-Oxooctanoyl-CoA + H+ | cytosol | 1.1.1.211, 1.1.1.35 | peg_4725 | -
(S)-Hydroxyoctanoyl-CoA hydro-lyase | (S)-Hydroxyoctanoyl-CoA <=> (2E)-Octenoyl-CoA + H2O | cytosol | 4.2.1.17, 4.2.1.74 | peg_3697 or peg_3775 or peg_481 or peg_1750 or peg_3287 or peg_4300 or peg_1800 or peg_954 or peg_2304 or peg_1775 or peg_1747 or peg_1405 | -
(S)-Hydroxydecanoyl-CoA hydro-lyase | (S)-Hydroxydecanoyl-CoA <=> (2E)-Decenoyl-CoA + H2O | cytosol | 4.2.1.17, 4.2.1.74 | peg_3697 or peg_3775 or peg_481 or peg_1750 or peg_3287 or peg_4300 or peg_1800 or peg_954 or peg_2304 or peg_1775 or peg_1747 or peg_1405 | -
(S)-Hydroxyhexanoyl-CoA:NAD+ oxidoreductase | (S)-Hydroxyhexanoyl-CoA + NAD <=> NADH + 3-Oxohexanoyl-CoA + H+ | cytosol | 1.1.1.211, 1.1.1.35 | peg_4725 | -
Acetyl-CoA:acetyl-CoA C-acetyltransferase | Acetyl-CoA + Butyryl-CoA <=> CoA + 3-Oxohexanoyl-CoA | cytosol | 2.3.1.16, 2.3.1.9 | peg_1693 or peg_3443 or peg_4325 or peg_3695 or peg_528 or peg_814 or peg_3447 or peg_2292 | -
(S)-3-Hydroxyhexadecanoyl-CoA:NAD+ oxidoreductase | NAD + (S)-3-Hydroxyhexadecanoyl-CoA <=> NADH + 3-Oxopalmitoyl-CoA + H+ | cytosol | 1.1.1.211, 1.1.1.35 | peg_4725 | -
myristoyl-CoA:acetylCoA C-myristoyltransferase | Acetyl-CoA + Myristoyl-CoA <=> CoA + 3-Oxopalmitoyl-CoA | cytosol | 2.3.1.155, 2.3.1.16 | peg_1693 or peg_3443 or peg_4325 or peg_3695 or peg_528 or peg_814 or peg_3447 | -

Genes: peg_3697, peg_3775, peg_481, peg_1750, peg_3287, peg_4300, peg_1800, peg_954, peg_2304, peg_1775, peg_1747, peg_1405, peg_4725, peg_1693, peg_3443, peg_4325, peg_3695, peg_528, peg_814, peg_3447, peg_2292

Subsystem: Fatty acid elongation